One subsystem of Andres (Talon-Jost/SynCom), a genome-scale metabolic model of an organism or community that the file does not name: 12 reactions and 2 genes.

reaction | equation | compartment | EC | gene rule | PMID
gamma-Amino-gamma-cyanobutanoate aminohydrolase | 2 H2O + H+ + 4-Amino-4-cyanobutanoic acid → NH3 + L-Glutamate | cytosol | 3.5.5.1 | gnl_DSMZ_unitig_0_quiver_consensus_3715815_3714898 | -
alpha-Aminopropiononitrile aminohydrolase | 2 H2O + H+ + alpha-Aminopropiononitrile ⇌ NH3 + Alanine | cytosol | 3.5.5.1 | gnl_DSMZ_unitig_0_quiver_consensus_3715815_3714898 | -
Thioglucoside glucohydrolase | H2O + Glucobrassicin → H+ + D-Glucose + Sulfate + 3-Indoleacetonitrile + S | cytosol | 3.2.1.147, 3.2.3.1 | gnl_DSMZ_unitig_0_quiver_consensus_2118860_2117133 | -
3-Indoleacetonitrile aminohydrolase | 2 H2O + 3-Indoleacetonitrile → NH3 + Indoleacetate | cytosol | 3.5.5.1 | gnl_DSMZ_unitig_0_quiver_consensus_3715815_3714898 | -
Nitrile aminohydrolase | 2 H2O + Cyanobenzene → NH3 + Benzoate | cytosol | 3.5.5.1 | gnl_DSMZ_unitig_0_quiver_consensus_3715815_3714898 | -
Thioglucoside glucohydrolase | Thiol + Sugar → H2O + Thioglucoside | cytosol | 3.2.1.147, 3.2.3.1 | gnl_DSMZ_unitig_0_quiver_consensus_2118860_2117133 | -
phenylacetonitrile aminohydrolase | 2 H2O + H+ + Benzyl cyanide → NH3 + PACT | cytosol | 3.5.5.1 | gnl_DSMZ_unitig_0_quiver_consensus_3715815_3714898 | -
alpha-Aminopropiononitrile aminohydrolase | 2 H2O + H+ + alpha-Aminopropiononitrile ⇌ NH3 + L-Alanine | cytosol | 3.5.5.1 | gnl_DSMZ_unitig_0_quiver_consensus_3715815_3714898 | -
gamma-Amino-gamma-cyanobutanoate aminohydrolase | 2 H2O + H+ + 4-Amino-4-cyanobutanoic acid ⇌ NH3 + D-Glutamate | cytosol | 3.5.5.1 | gnl_DSMZ_unitig_0_quiver_consensus_3715815_3714898 | -
alpha-Aminopropiononitrile aminohydrolase | 2 H2O + H+ + alpha-Aminopropiononitrile ⇌ NH3 + D-Alanine | cytosol | 3.5.5.1 | gnl_DSMZ_unitig_0_quiver_consensus_3715815_3714898 | -
Thioglucoside glucohydrolase | H2O + Glucobrassicin → H+ + beta-D-Glucose + Sulfate + 3-Indoleacetonitrile + S | cytosol | 3.2.1.147, 3.2.3.1 | gnl_DSMZ_unitig_0_quiver_consensus_2118860_2117133 | -
Thioglucoside glucohydrolase | H2O + Glucobrassicin → H+ + Sulfate + 3-Indoleacetonitrile + S + ALPHA-D-GLUCOSE | cytosol | 3.2.1.147, 3.2.3.1 | gnl_DSMZ_unitig_0_quiver_consensus_2118860_2117133 | -

Subsystem: indole glucosinolate activation (herbivore attack)